Cardiolipin Biosynthesis CL(18:2(9Z,12Z)/18:0/16:0/20:2(11Z,14Z)) (SMP0217222)

Organism: Homo sapiens
Category: Metabolite Pathway / Metabolic

Description:
Cardiolipin (CL) is an important component of the inner mitochondrial membrane where it constitutes about 20% of the total lipid composition. It is essential for the optimal function of numerous enzymes that are involved in mitochondrial energy metabolism (Wikipedia). Cardiolipin biosynthesis occurs mainly in the mitochondria, but there also exists an alternative synthesis route for CDP-diacylglycerol that takes place in the endoplasmic reticulum. This second route may supplement this pathway. All membrane-localized enzymes are coloured dark green in the image. First, dihydroxyacetone phosphate (or glycerone phosphate) from glycolysis is used by the cytosolic enzyme glycerol-3-phosphate dehydrogenase [NAD(+)] to synthesize sn-glycerol 3-phosphate. Second, the mitochondrial outer membrane enzyme glycerol-3-phosphate acyltransferase esterifies an acyl-group to the sn-1 position of sn-glycerol 3-phosphate to form 1-acyl-sn-glycerol 3-phosphate (lysophosphatidic acid or LPA). Third, the enzyme 1-acyl-sn-glycerol-3-phosphate acyltransferase converts LPA into phosphatidic acid (PA or 1,2-diacyl-sn-glycerol 3-phosphate) by esterifying an acyl-group to the sn-2 position of the glycerol backbone. PA is then transferred to the inner mitochondrial membrane to continue cardiolipin synthesis. Fourth, magnesium-dependent phosphatidate cytidylyltransferase catalyzes the conversion of PA into CDP-diacylglycerol. Fifth, CDP-diacylglycerol--glycerol-3-phosphate 3-phosphatidyltransferase synthesizes phosphatidylglycerophosphate (PGP). Sixth, phosphatidylglycerophosphatase and protein-tyrosine phosphatase dephosphorylates PGP to form phosphatidylglycerol (PG). Last, cardiolipin synthase catalyzes the synthesis of cardiolipin by transferring a phosphatidyl group from a second CDP-diacylglycerol to PG. It requires a divalent metal cation cofactor.

References:
PMID 16678169, PMID 21173190, PMID 22409430, PMID 18238778, PMID 16460752, PMID 24549054, PMID 7772607, PMID 14702039, PMID 17974005